One subsystem of 1A01_fsa_assembly_RAST_fbamodel_SEED_model (ashi198/FBA_analysis), a genome-scale metabolic model of an organism or community that the file does not name: 6 reactions and 6 genes.
The model file names no subsystems; reactions are grouped by the subsystem or pathway that their identifiers have in BiGG, VMH, KEGG or MetaCyc, so a group may be only a fragment of its pathway.

- ATP + D-fructose-6-phosphate -> ADP + H+ + D-fructose-1,6-bisphosphate in the cytosol_0. ATP:D-fructose-6-phosphate 1-phosphotransferase (EC 2.7.1.11), encoded by 1A01.fsa_assembly.RAST.CDS.2333.
- H2O + D-fructose-1,6-bisphosphate -> Phosphate + D-fructose-6-phosphate in the cytosol_0. D-Fructose-1,6-bisphosphate 1-phosphohydrolase (EC 3.1.3.11), encoded by 1A01.fsa_assembly.RAST.CDS.2339 or 1A01.fsa_assembly.RAST.CDS.2470.
- D-fructose-1,6-bisphosphate <-> Glycerone-phosphate + Glyceraldehyde3-phosphate in the cytosol_0. D fructose 1 6 bisphosphate D glyceraldehyde 3 phosphate lyase glycerone phosphate forming (EC 4.1.2.13), encoded by 1A01.fsa_assembly.RAST.CDS.1244.
- NAD + S-(Hydroxymethyl)glutathione <-> NADH + H+ + S-Formylglutathione in the cytosol_0. S-(hydroxymethyl)glutathione dehydrogenase (EC 1.-.-.-, 1.1.1.284), encoded by 1A01.fsa_assembly.RAST.CDS.3040.
- H2O + S-Formylglutathione <-> GSH + Formate + H+ in the cytosol_0. S-Formylglutathione hydrolase (EC 3.1.2.12), encoded by 1A01.fsa_assembly.RAST.CDS.3041.
- GSH + Formaldehyde <-> S-(Hydroxymethyl)glutathione in the cytosol_0. S-(hydroxymethyl)glutathione synthase (EC 4.4.1.22), encoded by unknown gene.

Genes: 1A01.fsa_assembly.RAST.CDS.2333, 1A01.fsa_assembly.RAST.CDS.2339, 1A01.fsa_assembly.RAST.CDS.2470, 1A01.fsa_assembly.RAST.CDS.1244, 1A01.fsa_assembly.RAST.CDS.3040, 1A01.fsa_assembly.RAST.CDS.3041

Subsystem: Methane metabolism